Cofactor and Prosthetic Group Biosynthesis in an organism or community that the file does not name
Subsystem of GCF_916862475 (apachecolab/GEM-Generation-Pipeline), a genome-scale metabolic model of an organism or community that the file does not name. It holds 106 reactions and 110 genes.
The model file names no subsystems; reactions are grouped by the subsystem or pathway that their identifiers have in BiGG, VMH, KEGG or MetaCyc, so a group may be only a fragment of its pathway.

1. 4-amino-4-deoxychorismate synthase (ADCS), EC 2.6.1.85
   Chorismate + L-Glutamine → 4-amino-4-deoxychorismate + L-Glutamate  (cytosol)
   Genes: WP_056865277.1 or WP_228942641.1 or (WP_056865277.1 and WP_228942641.1)

2. 4-aminobenzoate synthase (ADCL), EC 4.1.3.38
   4-amino-4-deoxychorismate → 4-Aminobenzoate + H+ + Pyruvate  (cytosol)
   Genes: WP_193662609.1 or WP_228942641.1 or WP_228943231.1

3. Dihydropteroate synthase (DHPS2), EC 2.5.1.15
   4-Aminobenzoate + 6-hydroxymethyl-dihydropterin pyrophosphate → Dihydropteroate + Diphosphate  (cytosol)
   Genes: WP_193662121.1 or WP_228942672.1

4. Dihydrofolate synthase (DHFS), EC 6.3.2.12, 6.3.2.17
   ATP + Dihydropteroate + L-Glutamate → ADP + 7,8-Dihydrofolate + H+ + Phosphate  (cytosol)
   Genes: WP_056863748.1

5. Dihydrofolate reductase (DHFR), EC 1.5.1.3
   7,8-Dihydrofolate + H+ + NADPH ⇌ NADP+ + 5,6,7,8-Tetrahydrofolate  (cytosol)
   Genes: WP_228942029.1

6. 1-deoxy-D-xylulose 5-phosphate synthase (DXPS), EC 2.2.1.7
   Glyceraldehyde 3-phosphate + H+ + Pyruvate → CO2 + 1-deoxy-D-xylulose 5-phosphate  (cytosol)
   Genes: WP_228942100.1

7. 1-deoxy-D-xylulose reductoisomerase (DXPRIi), EC 1.1.1.267
   1-deoxy-D-xylulose 5-phosphate + H+ + NADPH → 2-C-methyl-D-erythritol 4-phosphate + NADP+  (cytosol)
   Genes: WP_228941788.1

8. 2-C-methyl-D-erythritol 4-phosphate cytidylyltransferase (MEPCT), EC 2.7.7.60
   2-C-methyl-D-erythritol 4-phosphate + CTP + H+ → 4-(cytidine 5'-diphospho)-2-C-methyl-D-erythritol + Diphosphate  (cytosol)
   Genes: WP_228942833.1

9. 4-(cytidine 5'-diphospho)-2-C-methyl-D-erythritol kinase (CDPMEK), EC 2.7.1.148
   4-(cytidine 5'-diphospho)-2-C-methyl-D-erythritol + ATP → 2-phospho-4-(cytidine 5'-diphospho)-2-C-methyl-D-erythritol + ADP + H+  (cytosol)
   Genes: WP_056904896.1

10. 2-C-methyl-D-erythritol 2,4-cyclodiphosphate synthase (MECDPS), EC 4.6.1.12
   2-phospho-4-(cytidine 5'-diphospho)-2-C-methyl-D-erythritol → 2-C-methyl-D-erythritol 2,4-cyclodiphosphate + CMP  (cytosol)
   Genes: WP_228942854.1

11. Thiazole phosphate synthesis (THZPSN)
   ATP + L-Cysteine + 1-deoxy-D-xylulose 5-phosphate + L-Tyrosine → 4-Hydroxy-benzyl alcohol + 4-Methyl-5-(2-phosphoethyl)-thiazole + L-Alanine + AMP + CO2 + H2O + H+ + Diphosphate  (cytosol)
   Genes: WP_056863687.1 or WP_228941353.1

12. Thiamine-phosphate diphosphorylase (TMPPP), EC 2.5.1.3
   2-Methyl-4-amino-5-hydroxymethylpyrimidine diphosphate + 4-Methyl-5-(2-phosphoethyl)-thiazole + H+ → Diphosphate + Thiamin monophosphate  (cytosol)
   Genes: WP_228942570.1

13. Thiamine-phosphate kinase (TMPK), EC 2.7.4.16
   ATP + Thiamin monophosphate → ADP + Thiamine diphosphate  (cytosol)
   Genes: WP_056904620.1 or WP_228941382.1

14. Alanine transaminase (ALATA_L2)
   L-Alanine + Pyridoxal 5'-phosphate → Pyridoxamine 5'-phosphate + Pyruvate  (cytosol)
   Genes: WP_228942059.1

15. Pyridoxamine 5'-phosphate oxidase (PYAM5PO), EC 1.4.3.5
   H2O + O2 + Pyridoxamine 5'-phosphate → Hydrogen peroxide + Ammonium + Pyridoxal 5'-phosphate  (cytosol)
   Genes: WP_056863465.1 or WP_193663781.1 or WP_228942323.1

16. D-alanine transaminase (ALATA_D2)
   D-Alanine + Pyridoxal 5'-phosphate → Pyridoxamine 5'-phosphate + Pyruvate  (cytosol)
   Genes: WP_228942059.1

17. Pyridoxal 5-phosphate phosphatase (PYDXPP), EC 3.1.3.74
   H2O + Pyridoxal 5'-phosphate → Phosphate + Pyridoxal  (cytosol)
   Genes: WP_056865191.1 or WP_056865892.1

18. Pyridoxal kinase (PYDXK), EC 2.7.1.35
   ATP + Pyridoxal → ADP + H+ + Pyridoxal 5'-phosphate  (cytosol)
   Genes: WP_228942844.1

19. Pyridoxal 5-phosphate synthase (PYDXS), EC 4.3.3.6
   Glyceraldehyde 3-phosphate + L-Glutamine + D-Ribulose 5-phosphate ⇌ L-Glutamate + 3 H2O + H+ + Phosphate + Pyridoxal 5'-phosphate  (cytosol)
   Genes: WP_056862745.1 and WP_228942076.1

20. Gamma-glutamylcysteine synthetase (GLUCYS), EC 6.3.2.2
   ATP + L-Cysteine + L-Glutamate → ADP + Gamma-L-Glutamyl-L-cysteine + H+ + Phosphate  (cytosol)
   Genes: WP_056904478.1

21. Glutathione synthetase (GTHS), EC 6.3.2.3
   ATP + Gamma-L-Glutamyl-L-cysteine + Glycine → ADP + Reduced glutathione + H+ + Phosphate  (cytosol)

22. Glutathione oxidoreductase (GTHOr), EC 1.8.1.7
   Oxidized glutathione + H+ + NADPH ⇌ 2 Reduced glutathione + NADP+  (cytosol)
   Genes: WP_228942489.1

23. Glutamyl-tRNA synthetase (GLUTRS), EC 6.1.1.17, 6.1.1.24
   ATP + L-Glutamate + TRNA (Glu) → AMP + L-Glutamyl-tRNA(Glu) + Diphosphate  (cytosol)
   Genes: WP_228943210.1

24. Glutamyl-tRNA reductase (GLUTRR), EC 1.2.1.70
   L-Glutamyl-tRNA(Glu) + H+ + NADPH → L-Glutamate 1-semialdehyde + NADP+ + TRNA (Glu)  (cytosol)
   Genes: WP_056864850.1

25. Glutamate-1-semialdehyde aminotransferase (G1SAT), EC 5.4.3.8
   L-Glutamate 1-semialdehyde ⇌ 5-Amino-4-oxopentanoate  (cytosol)
   Genes: WP_228942713.1

26. Porphobilinogen synthase (PPBNGS), EC 4.2.1.24
   2 5-Amino-4-oxopentanoate → 2 H2O + H+ + Porphobilinogen  (cytosol)
   Genes: WP_056865236.1

27. Hydroxymethylbilane synthase (HMBS), EC 2.5.1.61, 4.3.1.8
   H2O + 4 Porphobilinogen → Hydroxymethylbilane + 4 Ammonium  (cytosol)
   Genes: WP_228942711.1

28. Uroporphyrinogen-III synthase (UPP3S), EC 4.2.1.75
   Hydroxymethylbilane → H2O + Uroporphyrinogen III  (cytosol)
   Genes: WP_228942726.1 or WP_228942939.1

29. Uroporphyrinogen methyltransferase (UPP3MT), EC 2.1.1.107
   2 S-Adenosyl-L-methionine + Uroporphyrinogen III → 2 S-Adenosyl-L-homocysteine + Dihydrosirohydrochlorin + H+  (cytosol)
   Genes: WP_228941499.1 or WP_228942939.1

30. Sirohydrochlorin dehydrogenase (NAD) (SHCHD2), EC 1.3.1.76
   Dihydrosirohydrochlorin + NAD+ → H+ + NADH + Sirohydrochlorin  (cytosol)
   Genes: WP_228941499.1

31. Sirohydrochlorin ferrochelatase (SHCHF), EC 4.99.1.4
   Fe2+ + Sirohydrochlorin → 3 H+ + Siroheme  (cytosol)
   Genes: WP_056862724.1 or WP_228941499.1

32. Uroporphyrinogen decarboxylase (uroporphyrinogen III) (UPPDC1), EC 4.1.1.37
   4 H+ + Uroporphyrinogen III → 4 CO2 + Coproporphyrinogen III  (cytosol)
   Genes: WP_228942957.1

33. Coproporphyrinogen oxidase (O2 required) (CPPPGO), EC 1.3.3.3
   Coproporphyrinogen III + 2 H+ + O2 → 2 CO2 + 2 H2O + Protoporphyrinogen IX  (cytosol)
   Genes: WP_056864199.1

34. Protoporphyrinogen oxidase (aerobic) (PPPGO), EC 1.3.3.4
   1.5 O2 + Protoporphyrinogen IX → 3 H2O + Protoporphyrin  (cytosol)
   Genes: WP_228942909.1 or WP_228942963.1

35. Ferrochelatase (FCLT), EC 4.99.1.1
   Fe2+ + Protoporphyrin → 2 H+ + Protoheme  (cytosol)
   Genes: WP_228942371.1

36. Heme O synthase (HEMEOS), EC 2.5.1.-
   Farnesyl diphosphate + H2O + Protoheme → Heme O C49H56FeN4O5 + Diphosphate  (cytosol)
   Genes: WP_228943292.1

37. FCLT2
   Iron(II) mycobactin T + Protoporphyrin → 2 H+ + Mycobactin T + Protoheme  (cytosol)
   Genes: WP_228942371.1

38. Oxygen Independent coproporphyrinogen-III oxidase (CPPPGO2), EC 1.3.98.3, 1.3.99.22
   2 S-Adenosyl-L-methionine + Coproporphyrinogen III → 2 CO2 + 2 5'-Deoxyadenosine + 2 L-Methionine + Protoporphyrinogen IX  (cytosol)
   Genes: WP_056864199.1

39. 5'-deoxyadenosine nuclosidase (5DOAN)
   5'-Deoxyadenosine + H2O → 5'-deoxyribose + Adenine  (cytosol)

40. Adenosyl cobinamide kinase (ADOCBIK), EC 2.7.1.156
   Adenosyl cobinamide + ATP → Adenosyl cobinamide phosphate + ADP + H+  (cytosol)
   Genes: WP_228942261.1

41. S-adenosylmethione:2-demthylmenaquinole methyltransferase (menaquinone 8) (AMMQLT8), EC 2.1.1.163
   2-Demethylmenaquinol 8 + S-Adenosyl-L-methionine → S-Adenosyl-L-homocysteine + H+ + Menaquinol 8  (cytosol)
   Genes: WP_056905296.1 or WP_228943164.1

42. 4-amino-2-methyl-5-phosphomethylpyrimidine synthetase (AMPMS2)
   5-amino-1-(5-phospho-D-ribosyl)imidazole + H2O + NAD+ → 4-Amino-2-methyl-5-phosphomethylpyrimidine + 2 Formate + 3 H+ + NADH  (cytosol)
   Genes: WP_228941351.1

43. Phosphomethylpyrimidine kinase (PMPK), EC 2.7.4.7
   4-Amino-2-methyl-5-phosphomethylpyrimidine + ATP → 2-Methyl-4-amino-5-hydroxymethylpyrimidine diphosphate + ADP  (cytosol)
   Genes: WP_228942569.1

44. Aspartate 1-decarboxylase (ASP1DC), EC 4.1.1.11, 4.1.1.15
   L-Aspartate + H+ → Beta-Alanine + CO2  (cytosol)
   Genes: WP_056864874.1

45. Pantothenate synthase (PANTS), EC 6.3.2.1
   Beta-Alanine + ATP + (R)-Pantoate → AMP + H+ + (R)-Pantothenate + Diphosphate  (cytosol)
   Genes: WP_056864711.1 or WP_228941609.1

46. Pantothenate kinase (PNTK), EC 2.7.1.33
   ATP + (R)-Pantothenate → D-4'-Phosphopantothenate + ADP + H+  (cytosol)
   Genes: WP_082500185.1 or WP_228941147.1 or WP_228941611.1

47. L-aspartate oxidase (ASPO5), EC 1.5.99
   L-Aspartate + Fumarate → H+ + Iminoaspartate + Succinate  (cytosol)
   Genes: WP_228941610.1

48. Quinolinate synthase (QULNS), EC 2.5.1.72
   Dihydroxyacetone phosphate + Iminoaspartate → 2 H2O + Phosphate + Quinolinate  (cytosol)
   Genes: WP_056904563.1

49. Nicotinate-nucleotide diphosphorylase (carboxylating) (NNDPR), EC 2.4.2.19
   2 H+ + 5-Phospho-alpha-D-ribose 1-diphosphate + Quinolinate → CO2 + Nicotinate D-ribonucleotide + Diphosphate  (cytosol)
   Genes: WP_056864873.1

50. L-aspartate oxidase (ASPO6), EC 1.4.3.16
   L-Aspartate + O2 → Hydrogen peroxide + H+ + Iminoaspartate  (cytosol)
   Genes: WP_228941610.1

51. 3,4-Dihydroxy-2-butanone-4-phosphate synthase (DB4PS), EC 4.1.99.12
   D-Ribulose 5-phosphate → 3,4-dihydroxy-2-butanone 4-phosphate + Formate  (cytosol)

52. Riboflavin synthase (RBFSa), EC 2.5.1.78, 2.5.1.9
   4-(1-D-Ribitylamino)-5-aminouracil + 3,4-dihydroxy-2-butanone 4-phosphate → 6,7-Dimethyl-8-(1-D-ribityl)lumazine + 2 H2O + Phosphate  (cytosol)
   Genes: WP_056862807.1 or WP_056904338.1

53. Riboflavin synthase (RBFSb), EC 2.5.1.9
   2 6,7-Dimethyl-8-(1-D-ribityl)lumazine → 4-(1-D-Ribitylamino)-5-aminouracil + Riboflavin C17H20N4O6  (cytosol)
   Genes: WP_056862807.1

54. Riboflavin kinase (RBFK), EC 2.7.1.26
   ATP + Riboflavin C17H20N4O6 → ADP + FMN C17H19N4O9P + H+  (cytosol)
   Genes: WP_228943476.1

55. FMN adenylyltransferase (FMNAT), EC 2.7.7.2
   ATP + FMN C17H19N4O9P + H+ → FAD + Diphosphate  (cytosol)
   Genes: WP_228943476.1

56. FMN reductase (FMNRx), EC 1.5.1.-, 1.5.1.36, 1.5.1.39, 1.5.1.41, 1.5.1.42
   FMN C17H19N4O9P + H+ + NADH → Reduced FMN + NAD+  (cytosol)
   Genes: WP_228941501.1 or WP_228942962.1

57. FMN reductase (FMNRx2), EC 1.5.1.-, 1.5.1.38, 1.5.1.39
   FMN C17H19N4O9P + H+ + NADPH → Reduced FMN + NADP+  (cytosol)
   Genes: WP_228942962.1

58. 1-hydroxy-2-methyl-2-(E)-butenyl 4-diphosphate reductase (dmpp) (DMPPS), EC 1.17.1.2
   1-hydroxy-2-methyl-2-(E)-butenyl 4-diphosphate + H+ + NADH → Dimethylallyl diphosphate + H2O + NAD+  (cytosol)
   Genes: WP_056862554.1 or WP_056904715.1

59. Dimethylallyltranstransferase (DMATT), EC 2.5.1.1
   Dimethylallyl diphosphate + Isopentenyl diphosphate → Geranyl diphosphate + Diphosphate  (cytosol)
   Genes: WP_228943487.1

60. Geranyltranstransferase (GRTT), EC 2.5.1.10
   Geranyl diphosphate + Isopentenyl diphosphate → Farnesyl diphosphate + Diphosphate  (cytosol)
   Genes: WP_228941425.1

61. Octaprenyl pyrophosphate synthase (OCTDPS), EC 2.5.1.90
   Farnesyl diphosphate + 5 Isopentenyl diphosphate → All-trans-Octaprenyl diphosphate + 5 Diphosphate  (cytosol)

62. 1,4-dihydroxy-2-naphthoate octaprenyltransferase (DHNAOT)
   1,4-Dihydroxy-2-naphthoate + All-trans-Octaprenyl diphosphate → 2-Demethylmenaquinone 8 + CO2 + H+ + Diphosphate  (cytosol)
   Genes: WP_056905315.1

63. S-adenosylmethione:2-demethylmenaquinone methyltransferase (AMMQT8_2)
   2-Demethylmenaquinone 8 + S-Adenosyl-L-methionine → S-Adenosyl-L-homocysteine + H+ + Menaquinone 8  (cytosol)
   Genes: WP_228942217.1 or WP_228943164.1

64. Isopentenyl-diphosphate D-isomerase (IPDDI), EC 5.3.3.2
   Isopentenyl diphosphate ⇌ Dimethylallyl diphosphate  (cytosol)
   Genes: WP_228942232.1

65. R01195 (FPRA)
   Reduced ferredoxin + H+ + NADP+ → Oxidized ferredoxin + NADPH  (cytosol)
   Genes: WP_228941665.1 or WP_228942067.1

66. GDP diphosphokinase (GDPDPK), EC 2.7.6.5
   ATP + GDP → AMP + H+ + Guanosine 3',5'-bis(diphosphate)  (cytosol)
   Genes: WP_228941715.1

67. Guanosine-3',5'-bis(diphosphate) 3'-diphosphatase (PPGPPDP), EC 3.1.7.2
   H2O + Guanosine 3',5'-bis(diphosphate) → GDP + Diphosphate  (cytosol)
   Genes: WP_228941715.1 or WP_228942216.1

68. Glutathione hydralase (periplasmic) (GTHRDHpp), EC 3.4.19.13
   Reduced glutathione + H2O → Cys Gly + L-Glutamate  (periplasm)
   Genes: WP_228941149.1

69. GTP cyclohydrolase I (GTPCI), EC 3.5.4.16
   GTP + H2O → 2-Amino-4-hydroxy-6-(erythro-1,2,3-trihydroxypropyl)dihydropteridine triphosphate + Formate + H+  (cytosol)
   Genes: WP_156697979.1

70. Dihydroneopterin triphosphate pyrophosphatase (DNTPPA), EC 3.6.1.67
   2-Amino-4-hydroxy-6-(erythro-1,2,3-trihydroxypropyl)dihydropteridine triphosphate + H2O → Dihydroneopterin monophosphate + H+ + Diphosphate  (cytosol)
   Genes: WP_056863582.1 or WP_200918980.1 or WP_228941446.1 or WP_228942334.1

71. Dihydroneopterin monophosphate dephosphorylase (DNMPPA), EC 3.6.1.-
   Dihydroneopterin monophosphate + H2O → Dihydroneopterin + Phosphate  (cytosol)
   Genes: WP_056863582.1 or WP_200918980.1 or WP_228941446.1 or WP_228942152.1

72. Dihydroneopterin aldolase reversible (DHNPA2r), EC 4.1.2.25
   Dihydroneopterin ⇌ 6-hydroxymethyl dihydropterin + Glycolaldehyde  (cytosol)
   Genes: WP_056864883.1

73. 6-hydroxymethyl-dihydropterin pyrophosphokinase (HPPK2), EC 2.7.6.3
   6-hydroxymethyl dihydropterin + ATP → 6-hydroxymethyl-dihydropterin pyrophosphate + AMP + H+  (cytosol)
   Genes: WP_228941600.1

74. GTP cyclohydrolase II (25drapp) (GTPCII2), EC 3.5.4.25
   GTP + 3 H2O → 2,5-Diamino-6-(ribosylamino)-4-(3H)-pyrimidinone 5'-phosphate + Formate + 2 H+ + Diphosphate  (cytosol)
   Genes: WP_228943066.1

75. Diaminohydroxyphosphoribosylaminopryrimidine deaminase (25drapp) (DHPPDA2), EC 3.5.4.26
   2,5-Diamino-6-(ribosylamino)-4-(3H)-pyrimidinone 5'-phosphate + H2O + H+ → 5-Amino-6-(5'-phosphoribosylamino)uracil + Ammonium  (cytosol)
   Genes: WP_193666257.1 or WP_228943069.1

76. 5-amino-6-(5-phosphoribosylamino)uracil reductase (APRAUR), EC 1.1.1.193
   5-Amino-6-(5'-phosphoribosylamino)uracil + H+ + NADPH → 5-Amino-6-(5'-phosphoribitylamino)uracil + NADP+  (cytosol)
   Genes: WP_193666257.1 or WP_228943069.1

77. Pyrimidine phosphatase (PMDPHT), EC 3.1.3.-, 3.1.3.104
   5-Amino-6-(5'-phosphoribitylamino)uracil + H2O → 4-(1-D-Ribitylamino)-5-aminouracil + Phosphate  (cytosol)
   Genes: WP_228941681.1

78. GTP diphosphokinase (GTPDPK), EC 2.7.6.5
   ATP + GTP → AMP + Guanosine 3'-diphosphate 5'-triphosphate + H+  (cytosol)
   Genes: WP_056862989.1

79. Guanosine 3'-diphosphate 5'-triphosphate 3'-diphosphatase (GDPTPDP), EC 3.1.7.2
   Guanosine 3'-diphosphate 5'-triphosphate + H2O → GTP + Diphosphate  (cytosol)
   Genes: WP_228942216.1

80. Hydroxyethylthiazole kinase (HETZK), EC 2.7.1.50
   4-Methyl-5-(2-hydroxyethyl)-thiazole + ATP → 4-Methyl-5-(2-phosphoethyl)-thiazole + ADP + H+  (cytosol)

81. Hydroxymethylpyrimidine kinase (ATP) (HMPK1), EC 2.7.1.49
   4-Amino-5-hydroxymethyl-2-methylpyrimidine + ATP → 4-Amino-2-methyl-5-phosphomethylpyrimidine + ADP + H+  (cytosol)
   Genes: WP_228942569.1 or WP_228942844.1

82. Isochorismate synthase (ICHORS), EC 5.4.4.2
   Chorismate ⇌ Isochorismate  (cytosol)
   Genes: WP_228942722.1

83. 2-succinyl-5-enolpyruvyl-6-hydroxy-3-cyclohexene-1-carboxylate synthase (SEPHCHCS), EC 2.2.1.9
   2-Oxoglutarate + H+ + Isochorismate → 2-succinyl-5-enolpyruvyl-6-hydroxy-3-cyclohexene-1-carboxylate + CO2  (cytosol)
   Genes: WP_228942717.1

84. 2-succinyl-6-hydroxy-2,4-cyclohexadiene 1-carboxylate synthase (SHCHCS3), EC 4.2.99.20
   2-succinyl-5-enolpyruvyl-6-hydroxy-3-cyclohexene-1-carboxylate → 2-Succinyl-6-hydroxy-2,4-cyclohexadiene-1-carboxylate + Pyruvate  (cytosol)
   Genes: WP_056903931.1 or WP_228942717.1

85. O-succinylbenzoate-CoA synthase (SUCBZS), EC 4.2.1.113
   2-Succinyl-6-hydroxy-2,4-cyclohexadiene-1-carboxylate → H2O + O-Succinylbenzoate  (cytosol)

86. O-succinylbenzoate-CoA ligase (SUCBZL), EC 6.2.1.26
   ATP + CoA + O-Succinylbenzoate → AMP + Diphosphate + O-Succinylbenzoyl-CoA  (cytosol)
   Genes: WP_228942716.1 and WP_228942727.1

87. Naphthoate synthase (NPHS), EC 4.1.3.36
   O-Succinylbenzoyl-CoA → CoA + 1,4-Dihydroxy-2-naphthoate  (cytosol)
   Genes: WP_056863109.1 or WP_228942607.1

88. 1-hydroxy-2-methyl-2-(E)-butenyl 4-diphosphate reductase (ipdp) (IPDPS), EC 1.17.1.2
   1-hydroxy-2-methyl-2-(E)-butenyl 4-diphosphate + H+ + NADH → H2O + Isopentenyl diphosphate + NAD+  (cytosol)
   Genes: WP_056862554.1

89. L threonine kinase (LTHRK), EC 2.7.1.177
   ATP + L-Threonine → ADP + H+ + L-Threonine O-3-phosphate  (cytosol)
   Genes: WP_228941972.1

90. 3-methyl-2-oxobutanoate hydroxymethyltransferase (MOHMT), EC 2.1.2.11
   3-Methyl-2-oxobutanoate + H2O + 5,10-Methylenetetrahydrofolate → 2-Dehydropantoate + 5,6,7,8-Tetrahydrofolate  (cytosol)
   Genes: WP_228942138.1

91. 2-dehydropantoate 2-reductase (DPR), EC 1.1.1.169
   2-Dehydropantoate + H+ + NADPH → NADP+ + (R)-Pantoate  (cytosol)
   Genes: WP_056862100.1 or WP_156697747.1 or WP_228941608.1

92. NAD diphosphatase (NADDP), EC 3.6.1.22, 3.6.1.9
   H2O + NAD+ → AMP + 2 H+ + NMN  (cytosol)
   Genes: WP_056903766.1 or WP_228942353.1

93. Nicotinamide-nucleotide adenylyltransferase (NMNAT), EC 2.7.7.1, 2.7.7.18
   ATP + H+ + NMN → NAD+ + Diphosphate  (cytosol)
   Genes: WP_200918980.1 or WP_228942622.1

94. Nicotinamide-nucleotide amidase (NMNDA), EC 3.5.1.42
   H2O + NMN → Ammonium + Nicotinate D-ribonucleotide  (cytosol)
   Genes: WP_228942040.1

95. NAD kinase (NADK), EC 2.7.1.23
   ATP + NAD+ → ADP + H+ + NADP+  (cytosol)
   Genes: WP_056864525.1

96. NAD synthase (nh3) (NADS1), EC 6.3.1.5, 6.3.5.1
   ATP + Deamino-NAD+ + Ammonium → AMP + H+ + NAD+ + Diphosphate  (cytosol)
   Genes: WP_056904750.1

97. Nicotinamidase (NNAM), EC 3.5.1.19
   H2O + Nicotinamide → Nicotinate + Ammonium  (cytosol)
   Genes: WP_228941079.1

98. PDBL_3
   Dihydroxyacetone phosphate + L-Glutamine + D-Ribulose 5-phosphate → L-Glutamate + 3 H2O + H+ + Phosphate + Pyridoxal 5'-phosphate  (cytosol)
   Genes: WP_056862745.1 and WP_228942076.1

99. PDBL_4
   Dihydroxyacetone phosphate + L-Glutamine + Alpha-D-Ribose 5-phosphate → L-Glutamate + 3 H2O + H+ + Phosphate + Pyridoxal 5'-phosphate  (cytosol)
   Genes: WP_056862745.1 and WP_228942076.1

100. PNCDC, EC 4.1.1.30
   H+ + N-Pantothenoylcysteine → CO2 + Pantetheine  (cytosol)
   Genes: WP_082500185.1

101. Phosphopantothenoylcysteine decarboxylase (PPCDC), EC 4.1.1.36
   N-((R)-4-Phosphopantothenoyl)-L-cysteine + H+ → CO2 + Pantetheine 4'-phosphate  (cytosol)
   Genes: WP_228943318.1

102. Pantetheine-phosphate adenylyltransferase (PTPATi), EC 2.7.7.3
   ATP + H+ + Pantetheine 4'-phosphate → Dephospho-CoA + Diphosphate  (cytosol)
   Genes: WP_228943213.1

103. Dephospho-CoA kinase (DPCOAK), EC 2.7.1.24
   ATP + Dephospho-CoA → ADP + CoA + H+  (cytosol)
   Genes: WP_056862556.1

104. Pyridoxamine kinase (PYDAMK), EC 2.7.1.35
   ATP + Pyridoxamine → ADP + H+ + Pyridoxamine 5'-phosphate  (cytosol)
   Genes: WP_228942844.1

105. Pyridoxine kinase (PYDXNK), EC 2.7.1.35
   ATP + Pyridoxine → ADP + H+ + Pyridoxine 5'-phosphate  (cytosol)
   Genes: WP_228942844.1

106. Pyridoxine 5'-phosphate oxidase (PDX5POi), EC 1.4.3.5
   O2 + Pyridoxine 5'-phosphate → Hydrogen peroxide + Pyridoxal 5'-phosphate  (cytosol)
   Genes: WP_228942323.1